One subsystem of AGORA2 Escherichia coli KTE19, a genome-scale metabolic model of Escherichia coli KTE19, version 2.01: 18 reactions and 10 genes.

- L-alanyl-L-aspartate + H2O ⇌ L-alanine + L-aspartate in the cytosol. Hydrolysis of L-alanyl-L-aspartate (EC 3.4.11.23), encoded by (WP_001018194.1 or WE5_RS02555) or WE5_RS03955 or WE5_RS13560 or WE5_RS21850 or WE5_RS01925 or WE5_RS22380 or (WP_000133524.1 or WE5_RS12955) or (WE5_RS03720 or WE5_RS22380). MetaNetX MNXR63966.
- L-alanyl-L-glutamine + H2O ⇌ L-alanine + L-glutamine in the cytosol. Hydrolysis of L-alanyl-L-glutamine (EC 3.4.11.23), encoded by (WE5_RS02555 or WP_001018194.1) or WE5_RS03955 or WE5_RS13560 or WE5_RS21850 or WE5_RS01925 or WE5_RS22380 or (WP_000133524.1 or WE5_RS12955) or (WE5_RS03720 or WE5_RS22380). MetaNetX MNXR63967.
- L-alanyl-L-glutamate + H2O ⇌ L-alanine + L-glutamate in the cytosol. Hydrolysis of L-alanyl-L-glutamate (EC 3.4.11.23), encoded by (WP_001018194.1 or WE5_RS02555) or WE5_RS03955 or WE5_RS13560 or WE5_RS21850 or WE5_RS01925 or WE5_RS22380 or (WP_000133524.1 or WE5_RS12955) or (WE5_RS03720 or WE5_RS22380). MetaNetX MNXR46338.
- L-alanylglycine + H2O ⇌ L-alanine + Glycine in the cytosol. Hydrolysis of L-alanylglycine (EC 3.4.11.23), encoded by (WP_001018194.1 or WE5_RS02555) or WE5_RS03955 or WE5_RS13560 or WE5_RS21850 or WE5_RS01925 or WE5_RS22380 or (WP_000133524.1 or WE5_RS12955) or (WE5_RS22380 or WE5_RS03720). MetaNetX MNXR63968.
- L-alanyl-L-histidine + H2O ⇌ L-alanine + L-histidine in the cytosol. Hydrolysis of L-alanyl-L-histidine (EC 3.4.11.23), encoded by (WP_001018194.1 or WE5_RS02555) or WE5_RS03955 or WE5_RS13560 or WE5_RS21850 or WE5_RS01925 or WE5_RS22380 or (WE5_RS12955 or WP_000133524.1) or (WE5_RS03720 or WE5_RS22380). MetaNetX MNXR63969.
- L-alanyl-L-leucine + H2O ⇌ L-alanine + L-leucine in the cytosol. Hydrolysis of L-alanyl-L-leucine (EC 3.4.11.23), encoded by (WE5_RS02555 or WP_001018194.1) or WE5_RS03955 or WE5_RS13560 or WE5_RS21850 or WE5_RS01925 or WE5_RS22380 or (WP_000133524.1 or WE5_RS12955) or (WE5_RS03720 or WE5_RS22380). MetaNetX MNXR14387.
- L-alanyl-L-threonine + H2O ⇌ L-alanine + L-threonine in the cytosol. Hydrolysis of L-alanyl-L-threonine (EC 3.4.11.23), encoded by (WE5_RS02555 or WP_001018194.1) or WE5_RS03955 or WE5_RS13560 or WE5_RS21850 or WE5_RS01925 or WE5_RS22380 or (WP_000133524.1 or WE5_RS12955) or (WE5_RS22380 or WE5_RS03720). MetaNetX MNXR80879.
- H2O + L-methionyl-L-alanine ⇌ L-alanine + L-methionine in the cytosol. Hydrolysis of L-methionyl-L-alanine (EC 3.4.11.23), encoded by (WE5_RS02555 or WP_001018194.1) or WE5_RS03955 or WE5_RS13560 or WE5_RS21850 or WE5_RS01925 or WE5_RS22380 or (WP_000133524.1 or WE5_RS12955) or (WE5_RS22380 or WE5_RS03720). MetaNetX MNXR80876.
- Glycyl-L-methionine + H2O ⇌ Glycine + L-methionine in the cytosol. Hydrolysis of Glycyl-L-methionine (EC 3.4.11.23), encoded by (WP_001018194.1 or WE5_RS02555) or WE5_RS03955 or WE5_RS13560 or WE5_RS21850 or WE5_RS01925 or WE5_RS22380 or (WE5_RS12955 or WP_000133524.1) or (WE5_RS03720 or WE5_RS22380). MetaNetX MNXR63965.
- Glycyl-L-asparagine + H2O ⇌ L-asparagine + Glycine in the cytosol. Hydrolysis of Glycyl-L-asparagine (EC 3.4.11.23), encoded by (WP_001018194.1 or WE5_RS02555) or WE5_RS03955 or WE5_RS13560 or WE5_RS21850 or WE5_RS01925 or WE5_RS22380 or (WE5_RS12955 or WP_000133524.1) or (WE5_RS22380 or WE5_RS03720). MetaNetX MNXR63971.
- Glycyl-L-aspartate + H2O ⇌ L-aspartate + Glycine in the cytosol. Hydrolysis of Glycyl-L-aspartate (EC 3.4.11.23), encoded by (WP_001018194.1 or WE5_RS02555) or WE5_RS03955 or WE5_RS13560 or WE5_RS21850 or WE5_RS01925 or WE5_RS22380 or (WE5_RS12955 or WP_000133524.1) or (WE5_RS03720 or WE5_RS22380). MetaNetX MNXR63975.
- Glycyl-L-glutamine + H2O ⇌ L-glutamine + Glycine in the cytosol. Hydrolysis of Glycyl-L-glutamine (EC 3.4.11.23), encoded by (WE5_RS02555 or WP_001018194.1) or WE5_RS03955 or WE5_RS13560 or WE5_RS21850 or WE5_RS01925 or WE5_RS22380 or (WE5_RS12955 or WP_000133524.1) or (WE5_RS03720 or WE5_RS22380). MetaNetX MNXR63972.
- Glycyl-L-glutamate + H2O ⇌ L-glutamate + Glycine in the cytosol. Hydrolysis of Glycyl-L-glutamate (EC 3.4.11.23), encoded by (WE5_RS02555 or WP_001018194.1) or WE5_RS03955 or WE5_RS13560 or WE5_RS21850 or WE5_RS01925 or WE5_RS22380 or (WE5_RS12955 or WP_000133524.1) or (WE5_RS03720 or WE5_RS22380). MetaNetX MNXR63973.
- Glycylleucine + H2O ⇌ Glycine + L-leucine in the cytosol. Hydrolysis of Glycylleucine (EC 3.4.11.2), encoded by (WP_001018194.1 or WE5_RS02555) or WE5_RS03955 or WE5_RS13560 or WE5_RS21850 or WE5_RS01925 or WE5_RS22380 or (WP_000133524.1 or WE5_RS12955) or (WE5_RS03720 or WE5_RS22380). MetaNetX MNXR100349.
- Glycylphenylalanine + H2O ⇌ Glycine + L-phenylalanine in the cytosol. Hydrolysis of Glycylphenylalanine (EC 3.4.11.2), encoded by (WE5_RS02555 or WP_001018194.1) or WE5_RS03955 or WE5_RS13560 or WE5_RS21850 or WE5_RS01925 or WE5_RS22380 or (WP_000133524.1 or WE5_RS12955) or (WE5_RS03720 or WE5_RS22380). MetaNetX MNXR100357.
- Glycylproline + H2O ⇌ Glycine + L-proline in the cytosol. Hydrolysis of Prolylglycine (EC 3.4.13.18), encoded by (WP_001018194.1 or WE5_RS02555) or WE5_RS03955 or WE5_RS13560 or WE5_RS21850 or WE5_RS01925 or WE5_RS22380 or (WE5_RS12955 or WP_000133524.1) or (WE5_RS03720 or WE5_RS22380). MetaNetX MNXR100360.
- Glycyl-L-tyrosine + H2O ⇌ Glycine + L-tyrosine in the cytosol. Hydrolysis of Glycyl-L-tyrosine (EC 3.4.11.23), encoded by (WE5_RS02555 or WP_001018194.1) or WE5_RS03955 or WE5_RS13560 or WE5_RS21850 or WE5_RS01925 or WE5_RS22380 or (WP_000133524.1 or WE5_RS12955) or (WE5_RS22380 or WE5_RS03720). MetaNetX MNXR29607.
- Gly-Cys + H2O → L-cysteine + Glycine in the cytosol. Gly-Cys aminopeptidase, encoded by (WE5_RS02555 or WP_001018194.1) or WE5_RS03955 or WE5_RS13560 or WE5_RS21850 or WE5_RS01925 or WE5_RS22380 or (WE5_RS12955 or WP_000133524.1) or (WE5_RS03720 or WE5_RS22380). MetaNetX MNXR29604.

Genes: WP_001018194.1, WE5_RS02555, WE5_RS03955, WE5_RS13560, WE5_RS21850, WE5_RS01925, WE5_RS22380, WP_000133524.1, WE5_RS12955, WE5_RS03720

Subsystem: Peptide metabolism